Carbon metabolism - Cryptosporidium parvum
KEGG pathway cpv01200
Organism: Cryptosporidium parvum (Eukaryotes > Protists > Alveolates > Apicomplexans)
Derived from the reference map by orthology, which does not show that the pathway is active here.
Class: Pathway map

Carbon metabolism is the most basic aspect of life. This map presents an overall view of central carbon metabolism, where the number of carbons is shown for each compound denoted by a circle, excluding a cofactor (CoA, CoM, THF, or THMPT) that is replaced by an asterisk. The map contains carbon utilization pathways of glycolysis (map00010), pentose phosphate pathway (map00030), and citrate cycle (map00020), and six known carbon fixation pathways (map00710 and map00720) as well as some pathways of methane metabolism (map00680). The six carbon fixation pathways are: (1) reductive pentose phosphate cycle (Calvin cycle) in plants and cyanobacteria that perform oxygenic photosynthesis, (2) reductive citrate cycle in photosynthetic green sulfur bacteria and some chemolithoautotrophs, (3) 3-hydroxypropionate bi-cycle in photosynthetic green nonsulfur bacteria, two variants of 4-hydroxybutyrate pathways in Crenarchaeota called (4) hydroxypropionate-hydroxybutyrate cycle and (5) dicarboxylate-hydroxybutyrate cycle, and (6) reductive acetyl-CoA pathway in methanogenic bacteria.

Glycolysis (Embden-Meyerhof pathway), glucose => pyruvate (module M00001, complete in this genome)
1. alpha-D-Glucose => alpha-D-Glucose 6-phosphate. ATP + alpha-D-Glucose <=> ADP + alpha-D-Glucose 6-phosphate (R01786, EC 2.7.1.1). Catalysed by hexokinase: cgd6_3800.
2. alpha-D-Glucose 6-phosphate <=> D-Fructose 6-phosphate (R13199, EC 5.3.1.9). Catalysed by glucose-6-phosphate isomerase: cgd2_3200.
3. D-Fructose 6-phosphate => D-Fructose 1,6-bisphosphate. ATP + D-Fructose 6-phosphate <=> ADP + D-Fructose 1,6-bisphosphate (R00756, EC 2.7.1.11). Catalysed by 6-phosphofructokinase: cgd2_2130.
4. D-Fructose 1,6-bisphosphate <=> Glycerone phosphate + D-Glyceraldehyde 3-phosphate (R01068, EC 4.1.2.13). Catalysed by fructose-bisphosphate aldolase, class I: cgd1_3020.
5. Glycerone phosphate <=> D-Glyceraldehyde 3-phosphate. D-Glyceraldehyde 3-phosphate <=> Glycerone phosphate (R01015, EC 5.3.1.1). Catalysed by triosephosphate isomerase (TIM): cgd1_3040.
6. D-Glyceraldehyde 3-phosphate <=> 3-Phospho-D-glyceroyl phosphate. D-Glyceraldehyde 3-phosphate + Orthophosphate + NAD+ <=> 3-Phospho-D-glyceroyl phosphate + NADH + H+ (R01061, EC 1.2.1.12). Catalysed by glyceraldehyde 3-phosphate dehydrogenase (phosphorylating): cgd6_3790.
7. 3-Phospho-D-glyceroyl phosphate <=> 3-Phospho-D-glycerate. ATP + 3-Phospho-D-glycerate <=> ADP + 3-Phospho-D-glyceroyl phosphate (R01512, EC 2.7.2.3). Catalysed by phosphoglycerate kinase: cgd7_910.
8. 3-Phospho-D-glycerate <=> 2-Phospho-D-glycerate. 2-Phospho-D-glycerate <=> 3-Phospho-D-glycerate (R01518, EC 5.4.2.11). Catalysed by 2,3-bisphosphoglycerate-dependent phosphoglycerate mutase: cgd7_4270.
9. 2-Phospho-D-glycerate <=> Phosphoenolpyruvate. 2-Phospho-D-glycerate <=> Phosphoenolpyruvate + H2O (R00658, EC 4.2.1.11). Catalysed by enolase 1/2/3: cgd5_1960.
10. Phosphoenolpyruvate => Pyruvate. ATP + Pyruvate <=> ADP + Phosphoenolpyruvate (R00200, EC 2.7.1.40). Catalysed by pyruvate kinase: cgd1_2040.

C4-dicarboxylic acid cycle, NADP - malic enzyme type (module M00172, partly present)
1. Phosphoenolpyruvate => Oxaloacetate. Orthophosphate + Oxaloacetate <=> H2O + Phosphoenolpyruvate + CO2 (R00345, EC 4.1.1.31). Catalysed by phosphoenolpyruvate carboxylase: cgd5_70.
2. Oxaloacetate <=> (S)-Malate. Reaction R00343. No gene is listed for this step.
3. (S)-Malate <=> Pyruvate + CO2. (S)-Malate + NADP+ <=> Pyruvate + CO2 + NADPH + H+ (R00216, EC 1.1.1.40). Catalysed by malate dehydrogenase (oxaloacetate-decarboxylating)(NADP+): Mdh (cgd5_750).
4. Pyruvate => Phosphoenolpyruvate. Reaction R00206. No gene is listed for this step.

Further reactions
* D-Erythrose 4-phosphate + Glycerone phosphate => Sedoheptulose 1,7-bisphosphate. Sedoheptulose 1,7-bisphosphate <=> Glycerone phosphate + D-Erythrose 4-phosphate (R01829, EC 4.1.2.13). Catalysed by fructose-bisphosphate aldolase, class I: cgd1_3020.
* Glycine => L-Serine. 5,10-Methylenetetrahydrofolate + Glycine + H2O <=> Tetrahydrofolate + L-Serine (R00945, EC 2.1.2.1). Catalysed by glycine hydroxymethyltransferase: cgd8_2580, cgd8_2610.
* Acetate => Acetyl-CoA. ATP + Acetate + CoA <=> AMP + Diphosphate + Acetyl-CoA (R00235, EC 6.2.1.1). Catalysed by acetyl-CoA synthetase: cgd1_3710.
* (S)-Malate => Oxaloacetate. (S)-Malate + Quinone <=> Oxaloacetate + Hydroquinone (R00361, EC 1.1.5.4). Catalysed by malate dehydrogenase (quinone): cgd8_380.
* alpha-D-Glucose 6-phosphate <=> beta-D-Fructose 6-phosphate (R02740, EC 5.3.1.9). Catalysed by glucose-6-phosphate isomerase: cgd2_3200.

Other genes on the map
* cgd4_690: pyruvate:ferredoxin oxidoreductase/NADPH-cytochrome P450 reductase PNO [K21682; EC 1.2.1.51]

Modules complete in this genome
* Glycolysis, core module involving three-carbon compounds (M00002)
* Glycolysis (Embden-Meyerhof pathway), glucose => pyruvate (M00001)
* Pyruvate oxidation, pyruvate => acetyl-CoA (M00307)
